A KEGG organism pathway
Organism: Pseudoxanthomonas suwonensis J1 (Prokaryotes > Bacteria > other Gammaproteobacteria > Pseudoxanthomonas)
Genes are placed on KEGG's reference pathway by orthology. The organism may not use every step.

Reaction sequence 1:
1) Acetyl-[acyl-carrier protein] + Malonyl-[acyl-carrier protein] => Acetoacetyl-[acp]. Acetyl-[acyl-carrier protein] + Malonyl-[acyl-carrier protein] <=> Acetoacetyl-[acp] + CO2 + Acyl-carrier protein (R04355, EC 2.3.1.179, 2.3.1.41). Catalysed by 3-oxoacyl-[acyl-carrier-protein] synthase I: WQ53_09395, WQ53_11040; 3-oxoacyl-[acyl-carrier-protein] synthase II: WQ53_01975.
2) Acetoacetyl-[acp] <=> (3R)-3-Hydroxybutanoyl-[acyl-carrier protein]. (3R)-3-Hydroxybutanoyl-[acyl-carrier protein] + NADP+ <=> Acetoacetyl-[acp] + NADPH + H+ (R04533, EC 1.1.1.100). Catalysed by 3-oxoacyl-[acyl-carrier protein] reductase: fabG (WQ53_01985), WQ53_03460, fabG (WQ53_09375).
3) (3R)-3-Hydroxybutanoyl-[acyl-carrier protein] <=> But-2-enoyl-[acyl-carrier protein]. (3R)-3-Hydroxybutanoyl-[acyl-carrier protein] <=> But-2-enoyl-[acyl-carrier protein] + H2O (R04428, EC 4.2.1.59). Catalysed by 3-hydroxyacyl-[acyl-carrier protein] dehydratase / trans-2-decenoyl-[acyl-carrier protein] isomerase: WQ53_11045; 3-hydroxyacyl-[acyl-carrier-protein] dehydratase: WQ53_12315.
4) But-2-enoyl-[acyl-carrier protein] <=> Butyryl-[acp]. Butyryl-[acp] + NAD+ <=> But-2-enoyl-[acyl-carrier protein] + NADH + H+ (R04429, EC 1.3.1.9). Catalysed by enoyl-[acyl-carrier protein] reductase / trans-2-enoyl-CoA reductase (NAD+): WQ53_10060.
5) Butyryl-[acp] + Malonyl-[acyl-carrier protein] => 3-Oxohexanoyl-[acp]. Butyryl-[acp] + Malonyl-[acyl-carrier protein] <=> 3-Oxohexanoyl-[acp] + CO2 + Acyl-carrier protein (R04952, EC 2.3.1.179, 2.3.1.41). Catalysed by 3-oxoacyl-[acyl-carrier-protein] synthase I: WQ53_09395, WQ53_11040; 3-oxoacyl-[acyl-carrier-protein] synthase II: WQ53_01975.
6) 3-Oxohexanoyl-[acp] <=> (3R)-3-Hydroxyhexanoyl-[acyl-carrier protein]. (3R)-3-Hydroxyhexanoyl-[acyl-carrier protein] + NADP+ <=> 3-Oxohexanoyl-[acp] + NADPH + H+ (R04953, EC 1.1.1.100). Catalysed by 3-oxoacyl-[acyl-carrier protein] reductase: fabG, WQ53_03460.
7) (3R)-3-Hydroxyhexanoyl-[acyl-carrier protein] <=> trans-Hex-2-enoyl-[acp]. (3R)-3-Hydroxyhexanoyl-[acyl-carrier protein] <=> trans-Hex-2-enoyl-[acp] + H2O (R04954, EC 4.2.1.59). Catalysed by 3-hydroxyacyl-[acyl-carrier protein] dehydratase / trans-2-decenoyl-[acyl-carrier protein] isomerase: WQ53_11045; 3-hydroxyacyl-[acyl-carrier-protein] dehydratase: WQ53_12315.
8) trans-Hex-2-enoyl-[acp] <=> Hexanoyl-[acp]. Hexanoyl-[acp] + NAD+ <=> trans-Hex-2-enoyl-[acp] + NADH + H+ (R04955, EC 1.3.1.9). Catalysed by enoyl-[acyl-carrier protein] reductase / trans-2-enoyl-CoA reductase (NAD+): WQ53_10060.
9) Hexanoyl-[acp] + Malonyl-[acyl-carrier protein] => 3-Oxooctanoyl-[acp]. Hexanoyl-[acp] + Malonyl-[acyl-carrier protein] <=> 3-Oxooctanoyl-[acp] + CO2 + Acyl-carrier protein (R04957, EC 2.3.1.179, 2.3.1.41). Catalysed by 3-oxoacyl-[acyl-carrier-protein] synthase I: WQ53_09395, WQ53_11040; 3-oxoacyl-[acyl-carrier-protein] synthase II: WQ53_01975.
10) 3-Oxooctanoyl-[acp] <=> (3R)-3-Hydroxyoctanoyl-[acyl-carrier protein]. (3R)-3-Hydroxyoctanoyl-[acyl-carrier protein] + NADP+ <=> 3-Oxooctanoyl-[acp] + NADPH + H+ (R04536, EC 1.1.1.100). Catalysed by 3-oxoacyl-[acyl-carrier protein] reductase: fabG, WQ53_03460.
11) (3R)-3-Hydroxyoctanoyl-[acyl-carrier protein] <=> trans-Oct-2-enoyl-[acp]. (3R)-3-Hydroxyoctanoyl-[acyl-carrier protein] <=> trans-Oct-2-enoyl-[acp] + H2O (R04537, EC 4.2.1.59). Catalysed by 3-hydroxyacyl-[acyl-carrier protein] dehydratase / trans-2-decenoyl-[acyl-carrier protein] isomerase: WQ53_11045; 3-hydroxyacyl-[acyl-carrier-protein] dehydratase: WQ53_12315.
12) trans-Oct-2-enoyl-[acp] <=> Octanoyl-[acp]. Octanoyl-[acp] + NAD+ <=> trans-Oct-2-enoyl-[acp] + NADH + H+ (R04958, EC 1.3.1.9). Catalysed by enoyl-[acyl-carrier protein] reductase / trans-2-enoyl-CoA reductase (NAD+): WQ53_10060.
13) Octanoyl-[acp] + Malonyl-[acyl-carrier protein] => 3-Oxodecanoyl-[acp]. Octanoyl-[acp] + Malonyl-[acyl-carrier protein] <=> 3-Oxodecanoyl-[acp] + CO2 + Acyl-carrier protein (R04960, EC 2.3.1.179, 2.3.1.41). Catalysed by 3-oxoacyl-[acyl-carrier-protein] synthase I: WQ53_09395, WQ53_11040; 3-oxoacyl-[acyl-carrier-protein] synthase II: WQ53_01975.
14) 3-Oxodecanoyl-[acp] <=> (3R)-3-Hydroxydecanoyl-[acyl-carrier protein]. (3R)-3-Hydroxydecanoyl-[acyl-carrier protein] + NADP+ <=> 3-Oxodecanoyl-[acp] + NADPH (R04534, EC 1.1.1.100). Catalysed by 3-oxoacyl-[acyl-carrier protein] reductase: fabG, WQ53_03460.
15) (3R)-3-Hydroxydecanoyl-[acyl-carrier protein] <=> trans-Dec-2-enoyl-[acp]. (3R)-3-Hydroxydecanoyl-[acyl-carrier protein] <=> trans-Dec-2-enoyl-[acp] + H2O (R04535, EC 4.2.1.59). Catalysed by 3-hydroxyacyl-[acyl-carrier protein] dehydratase / trans-2-decenoyl-[acyl-carrier protein] isomerase: WQ53_11045; 3-hydroxyacyl-[acyl-carrier-protein] dehydratase: WQ53_12315.
16) trans-Dec-2-enoyl-[acp] <=> Decanoyl-[acp]. Decanoyl-[acp] + NAD+ <=> trans-Dec-2-enoyl-[acp] + NADH + H+ (R04961, EC 1.3.1.9). Catalysed by enoyl-[acyl-carrier protein] reductase / trans-2-enoyl-CoA reductase (NAD+): WQ53_10060.
17) Decanoyl-[acp] + Malonyl-[acyl-carrier protein] => 3-Oxododecanoyl-[acp]. Decanoyl-[acp] + Malonyl-[acyl-carrier protein] <=> 3-Oxododecanoyl-[acp] + CO2 + Acyl-carrier protein (R04963, EC 2.3.1.179, 2.3.1.41). Catalysed by 3-oxoacyl-[acyl-carrier-protein] synthase I: WQ53_09395, WQ53_11040; 3-oxoacyl-[acyl-carrier-protein] synthase II: WQ53_01975.
18) 3-Oxododecanoyl-[acp] <=> (3R)-3-Hydroxydodecanoyl-[acyl-carrier protein]. (3R)-3-Hydroxydodecanoyl-[acyl-carrier protein] + NADP+ <=> 3-Oxododecanoyl-[acp] + NADPH + H+ (R04964, EC 1.1.1.100). Catalysed by 3-oxoacyl-[acyl-carrier protein] reductase: fabG, WQ53_03460.
19) (3R)-3-Hydroxydodecanoyl-[acyl-carrier protein] <=> trans-Dodec-2-enoyl-[acp]. (3R)-3-Hydroxydodecanoyl-[acyl-carrier protein] <=> trans-Dodec-2-enoyl-[acp] + H2O (R04965, EC 4.2.1.59). Catalysed by 3-hydroxyacyl-[acyl-carrier protein] dehydratase / trans-2-decenoyl-[acyl-carrier protein] isomerase: WQ53_11045; 3-hydroxyacyl-[acyl-carrier-protein] dehydratase: WQ53_12315.
20) trans-Dodec-2-enoyl-[acp] <=> Dodecanoyl-[acyl-carrier protein]. Dodecanoyl-[acyl-carrier protein] + NAD+ <=> trans-Dodec-2-enoyl-[acp] + NADH + H+ (R04724, EC 1.3.1.9). Catalysed by enoyl-[acyl-carrier protein] reductase / trans-2-enoyl-CoA reductase (NAD+): WQ53_10060.
21) Dodecanoyl-[acyl-carrier protein] + Malonyl-[acyl-carrier protein] => 3-Oxotetradecanoyl-[acp]. Dodecanoyl-[acyl-carrier protein] + Malonyl-[acyl-carrier protein] <=> 3-Oxotetradecanoyl-[acp] + CO2 + Acyl-carrier protein (R04726, EC 2.3.1.179, 2.3.1.41). Catalysed by 3-oxoacyl-[acyl-carrier-protein] synthase I: WQ53_09395, WQ53_11040; 3-oxoacyl-[acyl-carrier-protein] synthase II: WQ53_01975.
22) 3-Oxotetradecanoyl-[acp] <=> (3R)-3-Hydroxytetradecanoyl-[acyl-carrier protein]. (3R)-3-Hydroxytetradecanoyl-[acyl-carrier protein] + NADP+ <=> 3-Oxotetradecanoyl-[acp] + NADPH + H+ (R04566, EC 1.1.1.100). Catalysed by 3-oxoacyl-[acyl-carrier protein] reductase: fabG, WQ53_03460.
23) (3R)-3-Hydroxytetradecanoyl-[acyl-carrier protein] <=> trans-Tetradec-2-enoyl-[acp]. (3R)-3-Hydroxytetradecanoyl-[acyl-carrier protein] <=> trans-Tetradec-2-enoyl-[acp] + H2O (R04568, EC 4.2.1.59). Catalysed by 3-hydroxyacyl-[acyl-carrier protein] dehydratase / trans-2-decenoyl-[acyl-carrier protein] isomerase: WQ53_11045; 3-hydroxyacyl-[acyl-carrier-protein] dehydratase: WQ53_12315.
24) trans-Tetradec-2-enoyl-[acp] <=> Tetradecanoyl-[acp]. Tetradecanoyl-[acp] + NAD+ <=> trans-Tetradec-2-enoyl-[acp] + NADH + H+ (R04966, EC 1.3.1.9). Catalysed by enoyl-[acyl-carrier protein] reductase / trans-2-enoyl-CoA reductase (NAD+): WQ53_10060.
25) Tetradecanoyl-[acp] + Malonyl-[acyl-carrier protein] => 3-Oxohexadecanoyl-[acp]. Tetradecanoyl-[acp] + Malonyl-[acyl-carrier protein] <=> 3-Oxohexadecanoyl-[acp] + CO2 + Acyl-carrier protein (R04968, EC 2.3.1.179, 2.3.1.41). Catalysed by 3-oxoacyl-[acyl-carrier-protein] synthase I: WQ53_09395, WQ53_11040; 3-oxoacyl-[acyl-carrier-protein] synthase II: WQ53_01975.
26) 3-Oxohexadecanoyl-[acp] <=> (3R)-3-Hydroxypalmitoyl-[acyl-carrier protein]. (3R)-3-Hydroxypalmitoyl-[acyl-carrier protein] + NADP+ <=> 3-Oxohexadecanoyl-[acp] + NADPH + H+ (R04543, EC 1.1.1.100). Catalysed by 3-oxoacyl-[acyl-carrier protein] reductase: fabG, WQ53_03460.
27) (3R)-3-Hydroxypalmitoyl-[acyl-carrier protein] <=> trans-Hexadec-2-enoyl-[acp]. (3R)-3-Hydroxypalmitoyl-[acyl-carrier protein] <=> trans-Hexadec-2-enoyl-[acp] + H2O (R04544, EC 4.2.1.59). Catalysed by 3-hydroxyacyl-[acyl-carrier protein] dehydratase / trans-2-decenoyl-[acyl-carrier protein] isomerase: WQ53_11045; 3-hydroxyacyl-[acyl-carrier-protein] dehydratase: WQ53_12315.
28) trans-Hexadec-2-enoyl-[acp] <=> Hexadecanoyl-[acp]. Hexadecanoyl-[acp] + NAD+ <=> trans-Hexadec-2-enoyl-[acp] + NADH + H+ (R04969, EC 1.3.1.9). Catalysed by enoyl-[acyl-carrier protein] reductase / trans-2-enoyl-CoA reductase (NAD+): WQ53_10060.

Reaction sequence 2 (genes listed for only part of it):
1) Acetyl-CoA <=> Malonyl-CoA. ATP + Acetyl-CoA + HCO3- <=> ADP + Orthophosphate + Malonyl-CoA (R00742, EC 6.4.1.2). Catalysed by acetyl-CoA carboxylase, biotin carboxylase subunit: WQ53_05330; acetyl-CoA carboxylase carboxyl transferase subunit alpha: WQ53_03080; acetyl-CoA carboxylase carboxyl transferase subunit beta: WQ53_14090; acetyl-CoA carboxylase biotin carboxyl carrier protein: WQ53_05325.
2) Malonyl-CoA => Malonyl-[acyl-carrier protein]. Malonyl-CoA + Acyl-carrier protein <=> CoA + Malonyl-[acyl-carrier protein] (R01626, EC 2.3.1.39). Catalysed by [acyl-carrier-protein] S-malonyltransferase: WQ53_01990.
3) From the substrate of step 1: Acetyl-CoA => Acetyl-[acyl-carrier protein]. Reaction R01624. No gene is listed for this step.
4) Acetyl-[acyl-carrier protein] + Malonyl-[acyl-carrier protein] => Acetoacetyl-[acp]. Reaction R04355 (WQ53_09395, WQ53_11040, WQ53_01975), as in step 1 of reaction sequence 1.
- Alternative to steps 3-4: Acetyl-CoA + Malonyl-[acyl-carrier protein] => Acetoacetyl-[acp]. Acetyl-CoA + Malonyl-[acyl-carrier protein] <=> Acetoacetyl-[acp] + CoA + CO2 (R10707, EC 2.3.1.180). Catalysed by 3-oxoacyl-[acyl-carrier-protein] synthase III: WQ53_02000.

Further reactions:
- Hexadecanoic acid => Palmitoyl-CoA. ATP + Hexadecanoic acid + CoA <=> AMP + Palmitoyl-CoA + Diphosphate (R01280, EC 6.2.1.3). Catalysed by long-chain-fatty-acid---CoA ligase: WQ53_14945.
- Acyl-[acyl-carrier protein] + Malonyl-[acyl-carrier protein] => 3-Oxoacyl-[acyl-carrier protein]. Acyl-[acyl-carrier protein] + Malonyl-[acyl-carrier protein] <=> 3-Oxoacyl-[acyl-carrier protein] + CO2 + Acyl-carrier protein (R02768, EC 2.3.1.179, 2.3.1.41). Catalysed by 3-oxoacyl-[acyl-carrier-protein] synthase I: WQ53_09395, WQ53_11040; 3-oxoacyl-[acyl-carrier-protein] synthase II: WQ53_01975.
- 3-Oxoacyl-[acyl-carrier protein] <=> (3R)-3-Hydroxyacyl-[acyl-carrier protein]. (3R)-3-Hydroxyacyl-[acyl-carrier protein] + NADP+ <=> 3-Oxoacyl-[acyl-carrier protein] + NADPH + H+ (R02767, EC 1.1.1.100). Catalysed by 3-oxoacyl-[acyl-carrier protein] reductase: fabG, WQ53_03460.
- (3R)-3-Hydroxyacyl-[acyl-carrier protein] <=> trans-2,3-Dehydroacyl-[acyl-carrier protein]. (3R)-3-Hydroxyacyl-[acyl-carrier protein] <=> trans-2,3-Dehydroacyl-[acyl-carrier protein] + H2O (R10208, EC 4.2.1.59). Catalysed by 3-hydroxyacyl-[acyl-carrier protein] dehydratase / trans-2-decenoyl-[acyl-carrier protein] isomerase: WQ53_11045; 3-hydroxyacyl-[acyl-carrier-protein] dehydratase: WQ53_12315.
- trans-2,3-Dehydroacyl-[acyl-carrier protein] <=> Acyl-[acyl-carrier protein]. Acyl-[acyl-carrier protein] + NAD+ <=> trans-2,3-Dehydroacyl-[acyl-carrier protein] + NADH + H+ (R01403, EC 1.3.1.9). Catalysed by enoyl-[acyl-carrier protein] reductase / trans-2-enoyl-CoA reductase (NAD+): WQ53_10060.
- Hexadecanoyl-[acp] + Malonyl-[acyl-carrier protein] => 3-Oxostearoyl-[acp]. Hexadecanoyl-[acp] + Malonyl-[acyl-carrier protein] <=> 3-Oxostearoyl-[acp] + Acyl-carrier protein + CO2 (R07762, EC 2.3.1.179, 2.3.1.41). Catalysed by 3-oxoacyl-[acyl-carrier-protein] synthase I: WQ53_09395, WQ53_11040; 3-oxoacyl-[acyl-carrier-protein] synthase II: WQ53_01975.
- 3-Oxostearoyl-[acp] <=> (3R)-3-Hydroxyoctadecanoyl-[acyl-carrier protein]. 3-Oxostearoyl-[acp] + NADPH + H+ <=> (3R)-3-Hydroxyoctadecanoyl-[acyl-carrier protein] + NADP+ (R07763, EC 1.1.1.100). Catalysed by 3-oxoacyl-[acyl-carrier protein] reductase: fabG, WQ53_03460.
- (3R)-3-Hydroxyoctadecanoyl-[acyl-carrier protein] <=> (2E)-Octadecenoyl-[acp]. (3R)-3-Hydroxyoctadecanoyl-[acyl-carrier protein] <=> (2E)-Octadecenoyl-[acp] + H2O (R07764, EC 2.3.1.-, 4.2.1.-). Catalysed by 3-hydroxyacyl-[acyl-carrier-protein] dehydratase: WQ53_12315.
- trans-Dec-2-enoyl-[acp] <=> cis-Dec-3-enoyl-[acp] (R07639, EC 5.3.3.14). Catalysed by 3-hydroxyacyl-[acyl-carrier protein] dehydratase / trans-2-decenoyl-[acyl-carrier protein] isomerase: WQ53_11045.
- Long-chain fatty acid => Long-chain acyl-CoA. ATP + Long-chain fatty acid + CoA <=> AMP + Diphosphate + Long-chain acyl-CoA (R00390, EC 6.2.1.3). Catalysed by long-chain-fatty-acid---CoA ligase: WQ53_14945.

Other genes on the map:
- WQ53_09340: acyl carrier protein [K02078]
- WQ53_01980: acyl carrier protein [K02078]

This pathway is Fatty acid biosynthesis - Pseudoxanthomonas suwonensis J1.
KEGG pathway psuw00061
Class: Metabolism > Lipid metabolism

Modules complete in this genome:
- beta-Oxidation, acyl-CoA synthesis (M00086)
- Fatty acid biosynthesis, initiation (M00082)
- Fatty acid biosynthesis, elongation (M00083)
